Galactose metabolism - Janthinobacterium sp. 1_2014MBL_MicDiv
KEGG pathway jaz00052
Organism: Janthinobacterium sp. 1_2014MBL_MicDiv (Prokaryotes > Bacteria > Betaproteobacteria > Janthinobacterium)
Derived from the reference map by orthology, which does not show that the pathway is active here.
Class: Metabolism > Carbohydrate metabolism

Galactose degradation, Leloir pathway, galactose => alpha-D-glucose-1P (module M00632, partly present)
1. D-Galactose <=> alpha-D-Galactose (R10619, EC 5.1.3.3). Catalysed by aldose 1-epimerase: YQ44_25880, YQ44_26335.
2. alpha-D-Galactose => alpha-D-Galactose 1-phosphate. Reaction R01092. No gene is listed for this step.
3. alpha-D-Galactose 1-phosphate + UDP-glucose <=> UDP-alpha-D-galactose + D-Glucose 1-phosphate. Reaction R00955. No gene is listed for this step.
4. UDP-alpha-D-galactose <=> UDP-glucose. UDP-glucose <=> UDP-alpha-D-galactose (R00291, EC 5.1.3.2). Catalysed by UDP-glucose 4-epimerase: YQ44_00995.

Further reactions
  2-Dehydro-3-deoxy-D-galactonate => 2-Dehydro-3-deoxy-6-phospho-D-galactonate. ATP + 2-Dehydro-3-deoxy-D-galactonate <=> ADP + 2-Dehydro-3-deoxy-6-phospho-D-galactonate (R03387, EC 2.7.1.58). Catalysed by 2-dehydro-3-deoxygalactonokinase: YQ44_26330.
  D-Tagatose 6-phosphate <=> D-Tagatose 1,6-bisphosphate. D-Tagatose 6-phosphate + ATP <=> D-Tagatose 1,6-bisphosphate + ADP (R03236, EC 2.7.1.11). Catalysed by ATP-dependent phosphofructokinase / diphosphate-dependent phosphofructokinase: YQ44_01300.
  D-Tagatose 1,6-bisphosphate <=> Glycerone phosphate + D-Glyceraldehyde 3-phosphate (R01069, EC 4.1.2.40). Catalysed by D-tagatose-1,6-bisphosphate aldolase subunit GatZ/KbaZ: YQ44_13640.
  alpha-D-Glucose <=> alpha-D-Glucose 6-phosphate. ATP + alpha-D-Glucose <=> ADP + alpha-D-Glucose 6-phosphate (R01786, EC 2.7.1.2). Catalysed by glucokinase: YQ44_21505.
  Sucrose => D-Glucose + D-Fructose. Sucrose + H2O <=> D-Fructose + D-Glucose (R00801, EC 3.2.1.20). Catalysed by alpha-glucosidase: YQ44_16450, YQ44_13625.
  D-Glucose 1-phosphate <=> UDP-glucose. UTP + D-Glucose 1-phosphate <=> Diphosphate + UDP-glucose (R00289, EC 2.7.7.9). Catalysed by UTP--glucose-1-phosphate uridylyltransferase: YQ44_14755.
  D-Glucose 1-phosphate <=> alpha-D-Glucose 6-phosphate (R00959, EC 5.4.2.2). Catalysed by phosphoglucomutase: YQ44_03855; phosphomannomutase / phosphoglucomutase: YQ44_02695.
  D-Galactosamine 6-phosphate => D-Tagatose 6-phosphate. D-Galactosamine 6-phosphate + H2O <=> D-Tagatose 6-phosphate + Ammonia (R08365, EC 3.5.99.-). Catalysed by D-galactosamine 6-phosphate deaminase/isomerase: YQ44_13630.
